One subsystem of Path2Models BMID000000141770, a genome-scale metabolic model of Thermobispora bispora (strain ATCC 19993 / DSM 43833 / CBS 139.67 / JCM 10125 / NBRC 14880 / R51): 1 reaction and 9 genes.
The model assigns no subsystems; reactions are grouped by the KEGG pathway of their KEGG reaction, so a group may be only a fragment of its pathway. Arrows are two-way because the pipeline did not curate directions.

reaction | equation | compartment | EC | gene rule | PMID
R08034 | 2,4-Diamino-6-nitrotoluene <=> 2,4-Diamino-6-hydroxylaminotoluene | intracellular | 1.12.7.2, 1.12.99.6, 1.2.7.1, 1.2.7.4, 1.2.99.2, 2.1.1.245 | Tbis_0643 or Tbis_0645 or Tbis_1335 or Tbis_2229 or Tbis_2230 or Tbis_2625 or Tbis_2626 or Tbis_3223 or Tbis_3224 | -

Subsystem: Nitrotoluene degradation